Pathway: Biosynthesis of unsaturated fatty acids - Acidovorax carolinensis P4
KEGG pathway acip01040
Organism: Acidovorax carolinensis P4 (Prokaryotes > Bacteria > Betaproteobacteria > Acidovorax)
The steps and any description are KEGG's general ones. This genome's genes are matched to them by orthology.
Only part of this genome's gene assignments is listed here.
Class: Metabolism > Lipid metabolism

[Reactions]
* Palmitoyl-CoA => Hexadecanoic acid. Palmitoyl-CoA + H2O <=> CoA + Hexadecanoic acid (R01274, EC 3.1.2.2, 3.1.2.-). Catalysed by acyl-CoA thioesterase I: CBP36_13670; acyl-CoA thioesterase: CBP36_03170, CBP36_18995.
